Path2Models BMID000000142618: Citrate cycle (TCA cycle)
Organism: Brachyspira pilosicoli P43/6/78
21 reactions and 18 genes.
The model assigns no subsystems; reactions are grouped by the KEGG pathway of their KEGG reaction, so a group may be only a fragment of its pathway. Arrows are two-way because the pipeline did not curate directions.

1. oxalosuccinate carboxy-lyase (2-oxoglutarate-forming), EC 1.1.1.41, 1.1.1.42, 4.1.1.-
   H(+) + oxalatosuccinate(3-) <-> CO(2) + 2-oxoglutarate  (intracellular)
   Genes: BPP43_01190

2. 2-oxoglutarate:ferredoxin oxidoreductase (decarboxylating), EC 1.2.7.3
   2 H(+) + CO(2) + 2 reduced ferredoxin + succinyl-CoA(5-) <-> CoA + 2 oxidized ferredoxin + 2-oxoglutarate  (intracellular)
   Genes: BPP43_07670 or BPP43_07675 or BPP43_07680 or BPP43_07685

3. Isocitrate:NAD+ oxidoreductase (decarboxylating), EC 1.1.1.286, 1.1.1.41
   NAD(+) + isocitrate(3-) <-> NADH(2-) + CO(2) + 2-oxoglutarate  (intracellular)
   Genes: BPP43_01190

4. R00621, EC 1.2.4.2
   2 H(+) + 2-oxoglutarate + Thiamine diphosphate <-> CO(2) + 3-Carboxy-1-hydroxypropyl-ThPP  (intracellular)
   Genes: BPP43_07670 or BPP43_07675 or BPP43_07680 or BPP43_07685

5. R03316, EC 1.2.4.2
   [Dihydrolipoyllysine-residue succinyltransferase] S-succinyldihydrolipoyllysine + Thiamine diphosphate <-> 3-Carboxy-1-hydroxypropyl-ThPP + Enzyme N6-(lipoyl)lysine  (intracellular)
   Genes: BPP43_07670 or BPP43_07675 or BPP43_07680 or BPP43_07685

6. enzyme N6-(dihydrolipoyl)lysine:NAD+ oxidoreductase, EC 1.8.1.4
   H(+) + NADH(2-) + Enzyme N6-(lipoyl)lysine <-> dihydrolipoylprotein + NAD(+)  (intracellular)
   Genes: BPP43_07670 or BPP43_07675 or BPP43_07680 or BPP43_07685 or BPP43_10395 or BPP43_10400

7. succinyl-CoA:enzyme N6-(dihydrolipoyl)lysine S-succinyltransferase, EC 2.3.1.61
   dihydrolipoylprotein + succinyl-CoA(5-) <-> CoA + [Dihydrolipoyllysine-residue succinyltransferase] S-succinyldihydrolipoyllysine  (intracellular)
   Genes: BPP43_07670 or BPP43_07675 or BPP43_07680 or BPP43_07685

8. acetyl-CoA:enzyme N6-(dihydrolipoyl)lysine S-acetyltransferase, EC 2.3.1.12
   dihydrolipoylprotein + acetyl-CoA(4-) <-> CoA + [Dihydrolipoyllysine-residue acetyltransferase] S-acetyldihydrolipoyllysine  (intracellular)
   Genes: BPP43_10395 or BPP43_10400

9. R03270, EC 1.2.4.1
   H(+) + [Dihydrolipoyllysine-residue acetyltransferase] S-acetyldihydrolipoyllysine + Thiamine diphosphate <-> 2-Hydroxyethyl-ThPP + Enzyme N6-(lipoyl)lysine  (intracellular)
   Genes: BPP43_10395 or BPP43_10400

10. pyruvate:thiamin diphosphate acetaldehydetransferase (decarboxylating), EC 1.2.4.1, 2.2.1.6, 4.1.1.1
   H(+) + H(+) + pyruvate + Thiamine diphosphate <-> CO(2) + 2-Hydroxyethyl-ThPP  (intracellular)
   Genes: BPP43_02125 or BPP43_02130 or BPP43_08440 or BPP43_10395 or BPP43_10400

11. GTP:oxaloacetate carboxy-lyase (adding GTP;phosphoenolpyruvate-forming), EC 4.1.1.32
   H(+) + oxaloacetate + GTP <-> CO(2) + GDP(2-) + phosphoenolpyruvate  (intracellular)
   Genes: BPP43_05050

12. ITP:oxaloacetate carboxy-lyase (adding ITP; phosphoenolpyruvate-forming), EC 4.1.1.32, 4.1.1.49
   H(+) + CO(2) + phosphoenolpyruvate + IDP <-> ITP(3-) + oxaloacetate  (intracellular)
   Genes: BPP43_05050

13. acetyl-CoA:oxaloacetate C-acetyltransferase (thioester-hydrolysing), EC 2.3.3.1, 2.3.3.3, 4.1.3.7
   H2O + acetyl-CoA(4-) + oxaloacetate <-> H(+) + CoA + citrate  (intracellular)
   Genes: BPP43_01195

14. citrate hydro-lyase (cis-aconitate-forming), EC 4.2.1.3, 4.2.1.4
   H2O + cis-aconitate(3-) <-> citrate  (intracellular)
   Genes: BPP43_01185

15. acetyl-CoA:oxaloacetate C-acetyltransferase [(pro-S)-carboxymethyl-forming, ADP-phosphorylating], EC 2.3.3.8, 4.1.3.6
   CoA + citrate + ATP <-> acetyl-CoA(4-) + oxaloacetate + ADP + phosphate  (intracellular)
   Genes: BPP43_01195

16. pyruvate:ferredoxin 2-oxidoreductase (CoA-acetylating), EC 1.2.7.-, 1.2.7.1
   H(+) + CO(2) + reduced ferredoxin + acetyl-CoA(4-) <-> CoA + oxidized ferredoxin + pyruvate  (intracellular)
   Genes: BPP43_10395 or BPP43_10400

17. Pyruvate:carbon-dioxide ligase (ADP-forming), EC 6.4.1.1
   pyruvate + ATP + bicarbonate <-> H(+) + oxaloacetate + ADP + phosphate  (intracellular)
   Genes: BPP43_02865 or BPP43_02860 or BPP43_02870

18. ATP:oxaloacetate carboxy-lyase (transphosphorylating;phosphoenolpyruvate-forming), EC 4.1.1.49
   CO(2) + ADP + phosphoenolpyruvate <-> ATP + oxaloacetate  (intracellular)
   Genes: BPP43_05050

19. Isocitrate:NADP+ oxidoreductase, EC 1.1.1.42
   H(+) + oxalatosuccinate(3-) + NADPH <-> NADP(+) + isocitrate(3-)  (intracellular)
   Genes: BPP43_01190

20. isocitrate hydro-lyase (cis-aconitate-forming), EC 4.2.1.3
   H2O + cis-aconitate(3-) <-> isocitrate(3-)  (intracellular)
   Genes: BPP43_01185

21. (S)-malate hydro-lyase (fumarate-forming), EC 4.2.1.2
   H2O + fumarate(2-) <-> (S)-malate  (intracellular)
   Genes: BPP43_08750 or BPP43_08755